A KEGG organism pathway
Organism: Bifidobacterium breve S27 (Prokaryotes > Bacteria > Actinomycetota > Bifidobacterium)
Derived from the reference map by orthology, which does not show that the pathway is active here.

Reaction sequence 1
Step 1: Glycerone phosphate <=> D-Glyceraldehyde 3-phosphate. D-Glyceraldehyde 3-phosphate <=> Glycerone phosphate (R01015, EC 5.3.1.1). Catalysed by triosephosphate isomerase (TIM): tpi (BS27_0997).
Step 2: D-Glyceraldehyde 3-phosphate <=> 3-Phospho-D-glyceroyl phosphate. D-Glyceraldehyde 3-phosphate + Orthophosphate + NAD+ <=> 3-Phospho-D-glyceroyl phosphate + NADH + H+ (R01061, EC 1.2.1.12). Catalysed by glyceraldehyde 3-phosphate dehydrogenase (phosphorylating): gap (BS27_1255).
Step 3: 3-Phospho-D-glyceroyl phosphate <=> 3-Phospho-D-glycerate. ATP + 3-Phospho-D-glycerate <=> ADP + 3-Phospho-D-glyceroyl phosphate (R01512, EC 2.7.2.3). Catalysed by phosphoglycerate kinase: pgk (BS27_0996).
Step 4: 3-Phospho-D-glycerate <=> 2-Phospho-D-glycerate. 2-Phospho-D-glycerate <=> 3-Phospho-D-glycerate (R01518, EC 5.4.2.11). Catalysed by 2,3-bisphosphoglycerate-dependent phosphoglycerate mutase: BS27_1148, gpm2 (BS27_1556).
Step 5: 2-Phospho-D-glycerate <=> Phosphoenolpyruvate. 2-Phospho-D-glycerate <=> Phosphoenolpyruvate + H2O (R00658, EC 4.2.1.11). Catalysed by enolase 1/2/3: eno (BS27_0733).
Step 6: Phosphoenolpyruvate => Pyruvate. ATP + Pyruvate <=> ADP + Phosphoenolpyruvate (R00200, EC 2.7.1.40). Catalysed by pyruvate kinase: pyk (BS27_0765).

Reaction sequence 2 (genes listed for only part of it)
Step 1: alpha-D-Glucose => alpha-D-Glucose 6-phosphate. ATP + alpha-D-Glucose <=> ADP + alpha-D-Glucose 6-phosphate (R01786, EC 2.7.1.2). Catalysed by glucokinase: BS27_0166, BS27_0852. Alternatively: Polyphosphate + alpha-D-Glucose <=> Polyphosphate + alpha-D-Glucose 6-phosphate (R02189, EC 2.7.1.63). Catalysed by polyphosphate glucokinase: BS27_1344.
Step 2: alpha-D-Glucose 6-phosphate <=> D-Fructose 6-phosphate (R13199, EC 5.3.1.9). Catalysed by glucose-6-phosphate isomerase: gpi (BS27_0409).
Step 3: D-Fructose 6-phosphate => D-Fructose 1,6-bisphosphate. Reaction R00756 or R05805. No gene is listed for this step.
Step 4: D-Fructose 1,6-bisphosphate <=> Glycerone phosphate + D-Glyceraldehyde 3-phosphate (R01068, EC 4.1.2.13). Catalysed by fructose-bisphosphate aldolase, class II: fba (BS27_0106).
Step 5: Glycerone phosphate <=> D-Glyceraldehyde 3-phosphate. Reaction R01015 (tpi), as in step 1 of reaction sequence 1.
Step 6: D-Glyceraldehyde 3-phosphate <=> 3-Phospho-D-glyceroyl phosphate. Reaction R01061 (gap), as in step 2 of reaction sequence 1.
Step 7: 3-Phospho-D-glyceroyl phosphate <=> 3-Phospho-D-glycerate. Reaction R01512 (pgk), as in step 3 of reaction sequence 1.
Step 8: 3-Phospho-D-glycerate <=> 2-Phospho-D-glycerate. Reaction R01518 (BS27_1148, gpm2), as in step 4 of reaction sequence 1.
Step 9: 2-Phospho-D-glycerate <=> Phosphoenolpyruvate. Reaction R00658 (eno), as in step 5 of reaction sequence 1.
Step 10: Phosphoenolpyruvate => Pyruvate. Reaction R00200 (pyk), as in step 6 of reaction sequence 1.

Further reactions
  Enzyme N6-(dihydrolipoyl)lysine <=> Enzyme N6-(lipoyl)lysine. Enzyme N6-(dihydrolipoyl)lysine + NAD+ <=> Enzyme N6-(lipoyl)lysine + NADH + H+ (R07618, EC 1.8.1.4). Catalysed by dihydrolipoyl dehydrogenase: pdhD (BS27_0674).
  beta-D-Glucose => beta-D-Glucose 6-phosphate. ATP + beta-D-Glucose <=> ADP + beta-D-Glucose 6-phosphate (R01600, EC 2.7.1.2). Catalysed by glucokinase: BS27_0166, BS27_0852.
  beta-D-Glucose => beta-D-Glucose 6-phosphate. Polyphosphate + beta-D-Glucose <=> Polyphosphate + beta-D-Glucose 6-phosphate (R02187, EC 2.7.1.63). Catalysed by polyphosphate glucokinase: BS27_1344.
  alpha-D-Glucose 6-phosphate <=> beta-D-Glucose 6-phosphate (R02739, EC 5.1.3.15, 5.3.1.9). Catalysed by glucose-6-phosphate 1-epimerase: BS27_0854; glucose-6-phosphate isomerase: gpi.
  alpha-D-Glucose 6-phosphate <=> beta-D-Fructose 6-phosphate (R02740, EC 5.3.1.9). Catalysed by glucose-6-phosphate isomerase: gpi.
  Acetaldehyde <=> Acetate. Acetaldehyde + NAD+ + H2O <=> Acetate + NADH + H+ (R00710, EC 1.2.1.3). Catalysed by aldehyde dehydrogenase (NAD+): aldH (BS27_0577).
  (S)-Lactate <=> Pyruvate. (S)-Lactate + NAD+ <=> Pyruvate + NADH + H+ (R00703, EC 1.1.1.27). Catalysed by L-lactate dehydrogenase: ldh1 (BS27_0999), ldh2 (BS27_1296).
  Ethanol <=> Acetaldehyde. Ethanol + NAD+ <=> Acetaldehyde + NADH + H+ (R00754, EC 1.1.1.1). Catalysed by acetaldehyde dehydrogenase / alcohol dehydrogenase: adh2 (BS27_1626).
  D-Glucose 1-phosphate <=> alpha-D-Glucose 6-phosphate (R00959, EC 5.4.2.2). Catalysed by phosphoglucomutase: pgm (BS27_1577).

This pathway is Glycolysis / Gluconeogenesis - Bifidobacterium breve S27.
KEGG pathway bbrs00010
Class: Metabolism > Carbohydrate metabolism

Modules complete in this genome
  Glycolysis, core module involving three-carbon compounds (M00002)
